One subsystem of The Consensus Genome-Scale Metabolic Model of Yeast (hongzhonglu/digital_cell_course), a genome-scale metabolic model of Saccharomyces cerevisiae S288C: 12 reactions and 11 genes.

1. thiosulfate:cyanide sulfurtranserase, EC 2.8.1.1, 2.8.1.-
   hydrogen cyanide + thiosulfate ⇌ 2 H+ + sulphite + thiocyanate  (mitochondrion)
   Genes: TUM1 [YOR251C] or RDL1 [YOR285W] or RDL2 [YOR286W]
   KEGG R01931; MetaNetX MNXR138187
   Note: added after new annotation (PR #142) | MetaNetX ID curated (PR #220) | model.S(606,3687) curated (PR #222)

2. hypotaurine:NAD+ oxidoreductase, EC 1.8.1.3
   H2O + NAD + hypotaurine → H+ + NADH + taurine  (cytoplasm)
   KEGG R01681; MetaNetX MNXR107116
   Note: added after the Biolog update (PR #149); rhea:17385;cysteamine S-phosphate_P Source

3. FMNH2-dependent alkanesulfonate monooxygenase, EC 1.14.14.5
   FMNH2 + oxygen + 2-hydroxyethane-1-sulfonate → FMN + glycolaldehyde + 2 H+ + H2O + sulphite  (cytoplasm)
   MetaNetX MNXR99485
   Note: added after the Biolog update (PR #149); rhea:29715;2-hydroxyethane-1-sulfonate_S Source | model.S(601,3793) curated (PR #222)

4. sulfite reductase (NADPH2), EC 1.8.1.2
   4 H+ + 3 NADPH + sulphite → 3 H2O + hydrogen sulfide + 3 NADP(+)  (cytoplasm)
   Genes: MET10 [YFR030W] and MET5 [YJR137C]
   KEGG R00858; MetaNetX MNXR104650
   Note: model.S(601,786) curated (PR #222)

5. Hydrogen sulfide oxidation
   hydrogen sulfide + 2 oxygen → H+ + sulphate  (cytoplasm)
   Note: added after the Biolog update (PR #149); general sulfur metabolism_S Source

6. sulfate adenylyltransferase (ADP), EC 2.7.7.5, 2.7.7.53
   ADP + H+ + sulphate → 5'-adenylyl sulfate + phosphate  (cytoplasm)
   Genes: APA1 [YCL050C]
   Evidence: PMID 2556364
   KEGG R00530; MetaNetX MNXR104444

7. adenylyl-sulfate kinase, EC 2.7.1.25
   5'-adenylyl sulfate + ATP → 3'-phospho-5'-adenylyl sulfate + ADP + H+  (cytoplasm)
   Genes: MET14 [YKL001C]
   Evidence: PMID 1654509
   KEGG R00509; MetaNetX MNXR95159

8. phosphoadenylyl-sulfate reductase (thioredoxin), EC 1.8.4.8
   3'-phospho-5'-adenylyl sulfate + TRX1 → adenosine 3',5'-bismonophosphate + H+ + sulphite + TRX1 disulphide  (cytoplasm)
   Genes: (TRX2 [YGR209C] and MET16 [YPR167C]) or (TRX1 [YLR043C] and MET16 [YPR167C])
   Evidence: PMID 2203779
   MetaNetX MNXR137297
   Note: model.S(601,680) curated (PR #222)

9. 3',5'-bisphosphate nucleotidase, EC 3.1.3.7
   adenosine 3',5'-bismonophosphate + H2O → AMP + phosphate  (cytoplasm)
   Genes: MET22 [YOL064C]
   Evidence: PMID 7809627
   KEGG R00188; MetaNetX MNXR96321

10. 3-mercaptopyruvate sulfurtransferase, EC 2.8.1.2
   TRX1 + 3-mercaptopyruvate ⇌ hydrogen sulfide + pyruvate + TRX1 disulphide  (cytoplasm)
   Genes: TUM1 [YOR251C]
   KEGG R03105
   Note: Sulfur volatiles curation (PR #296)

11. trithionate thiosulfohydrolase, EC 3.12.1.1
   H2O + trithionate ⇌ sulphate + thiosulfate  (cytoplasm)
   KEGG R01930
   Note: Sulfur volatiles curation (PR #296)

12. L-cysteine:2-oxoglutarate aminotransferase, EC 2.6.1.1
   2-oxoglutarate + L-cysteine ⇌ L-glutamate + 3-mercaptopyruvate  (cytoplasm)
   KEGG R00896
   Note: Sulfur volatiles curation (PR #296)

Genes: MET22, MET14, TRX2, MET16, TRX1, APA1, MET10, MET5, TUM1, RDL1, RDL2

Subsystem: Sulfur metabolism